Nitrotoluene degradation in Salmonella enteritidis PT4 (strain P125109)
Subsystem of Path2Models BMID000000140322, a genome-scale metabolic model of Salmonella enteritidis PT4 (strain P125109). It holds 4 reactions and 8 genes.
The model assigns no subsystems; reactions are grouped by the KEGG pathway of their KEGG reaction, so a group may be only a fragment of its pathway. Arrows are two-way because the pipeline did not curate directions.

1. R08034 (MNXR17778_i), EC 1.12.7.2, 1.12.99.6, 1.2.7.1, 1.2.7.4, 1.2.99.2, 2.1.1.245
   2,4-Diamino-6-nitrotoluene <=> 2,4-Diamino-6-hydroxylaminotoluene  (intracellular)
   Genes: SEN1250 or SEN1251 or SEN1513 or SEN1514 or SEN2990 or SEN2993

2. R08042 (MNXR17785_i), EC 1.-.-.-
   H2O + 2-hydroxylamino-4,6-dinitrotoluene + 2 NAD(+) <=> 2 H(+) + 2 NADH(2-) + 2,4,6-trinitrotoluene  (intracellular)
   Genes: SEN0548 or SEN1611

3. R08017 (MNXR17762_i), EC 1.-.-.-
   2 H(+) + 2 NADH(2-) + 2,4,6-trinitrotoluene <=> 4-hydroxylamino-2,6-dinitrotoluene + H2O + 2 NAD(+)  (intracellular)
   Genes: SEN0548 or SEN1611

4. R08014 (MNXR8970_i), EC 1.-.-.-, 1.7.1.-
   2 H(+) + 2,4,6-trinitrotoluene + 2 NADPH <=> 4-hydroxylamino-2,6-dinitrotoluene + H2O + 2 NADP(+)  (intracellular)
   Genes: SEN0548 or SEN1611